filtered-Reactions.tbl (DriesClose/Validation-PaRMMoSaHN): ppGpp biosynthesis
Organism: an organism or community that the file does not name
3 reactions and 2 genes.

1. ATP:GTP 3'-diphosphotransferase, EC 2.7.6.5
   ATP + GTP => 2 H+ + AMP + Guanosine 5'-triphosphate,3'-diphosphate  (cytosol)
   Genes: EABAIN_00420 or EABAIN_02035

2. GDP diphosphokinase, EC 2.7.6.5
   ATP + GDP => 2 H+ + AMP + Guanosine 3',5'-bis(diphosphate)  (cytosol)
   Genes: EABAIN_00420 or EABAIN_02035

3. guanosine-3',5'-bis(diphosphate) 3'-diphosphohydrolase, EC 3.1.7.2
   H2O + Guanosine 3',5'-bis(diphosphate) => PPi + GDP  (cytosol)
   Genes: EABAIN_00420

Genes: EABAIN_00420, EABAIN_02035